One subsystem of Model Exported from COBRA Toolbox (hongzhonglu/yeast_GEM_multi_omics_analysis), a genome-scale metabolic model of Saccharomyces cerevisiae S288C: 36 reactions and 24 genes.

1. carbamoyl-phosphate synthase (glutamine-hydrolysing)
   2 ATP + bicarbonate + H2O + L-glutamine -> 2 ADP + carbamoyl phosphate + 2 H+ + L-glutamate + phosphate  (cytoplasm)
   Genes: URA2 [YJL130C] and CPA2 [YJR109C] and CPA1 [YOR303W]

2. aspartate carbamoyltransferase
   carbamoyl phosphate + L-aspartate -> H+ + N-carbamoyl-L-aspartate + phosphate  (cytoplasm)
   Genes: URA2 [YJL130C]

3. dihydroorotase
   (S)-dihydroorotate + H2O <-> H+ + N-carbamoyl-L-aspartate  (cytoplasm)
   Genes: URA4 [YLR420W]

4. dCMP deaminase
   dCMP + H+ + H2O <-> ammonium + dUMP  (cytoplasm)
   Genes: DCD1 [YHR144C]

5. thymidylate synthase
   5,10-methylenetetrahydrofolate + dUMP -> dihydrofolic acid + dTMP  (cytoplasm)
   Genes: CDC21 [YOR074C]

6. dTMP kinase
   ATP + dTMP -> ADP + dTDP  (cytoplasm)
   Genes: CDC8 [YJR057W]

7. 5'-nucleotidase (dTMP)
   dTMP + H2O -> phosphate + thymidine  (cytoplasm)
   Genes: YGK1 [YGL101W] or YBR242W

8. thymidine kinase (ATP:thymidine)
   ATP + thymidine -> ADP + dTMP + H+  (cytoplasm)

9. uridylate kinase (dUMP)
   ATP + dUMP -> ADP + dUDP  (cytoplasm)
   Genes: URA6 [YKL024C]

10. 5'-nucleotidase (dUMP)
   dUMP + H2O -> 2'-deoxyuridine + phosphate  (cytoplasm)

11. deoxyuridine kinase (ATP:deoxyuridine)
   2'-deoxyuridine + ATP -> ADP + dUMP + H+  (cytoplasm)

12. dihydoorotic acid dehydrogenase
   (S)-dihydroorotate + fumarate -> orotate + succinate  (cytoplasm)
   Genes: URA1 [YKL216W]

13. orotate phosphoribosyltransferase
   diphosphate + orotidine 5'-(dihydrogen phosphate) <-> orotate + PRPP  (cytoplasm)
   Genes: URA5 [YML106W] or URA10 [YMR271C]

14. nucleoside-diphosphate kinase (ATP:UDP)
   ATP + UDP -> ADP + UTP  (cytoplasm)
   Genes: YNK1 [YKL067W]

15. CTP synthase (glutamine)
   ATP + H2O + L-glutamine + UTP -> ADP + CTP + 2 H+ + L-glutamate + phosphate  (cytoplasm)
   Genes: URA7 [YBL039C] or URA8 [YJR103W]

16. ribonucleoside-triphosphate reductase (CTP)
   CTP + H+ + TRX1 -> dCTP + H2O + TRX1 disulphide  (cytoplasm)
   Genes: TRX2 [YGR209C]
   Note: alternative MetaNetX ID MNXR137378 (PR #220) | model.S(601,742) curated (PR #222)

17. CTP synthase (NH3)
   ammonium + ATP + UTP -> ADP + CTP + 2 H+ + phosphate  (cytoplasm)
   Genes: URA7 [YBL039C] or URA8 [YJR103W]

18. ribonucleoside-triphosphate reductase (UTP)
   H+ + UTP + TRX1 -> dUTP + H2O + TRX1 disulphide  (cytoplasm)
   Genes: TRX2 [YGR209C]
   Note: alternative MetaNetX ID MNXR137379 (PR #220) | model.S(601,744) curated (PR #222)

19. dUTP diphosphatase
   dUTP + H2O -> diphosphate + dUMP + H+  (cytoplasm)
   Genes: HAM1 [YJR069C] or DUT1 [YBR252W]

20. orotidine-5'-phosphate decarboxylase
   H+ + orotidine 5'-(dihydrogen phosphate) -> CO2 + UMP  (cytoplasm)
   Genes: URA3 [YEL021W]

21. UMP kinase
   ATP + UMP -> ADP + UDP  (cytoplasm)
   Genes: URA6 [YKL024C]

22. ribonucleotide reductase
   CDP + H+ + TRX1 -> dCDP + H2O + TRX1 disulphide  (cytoplasm)
   Genes: RNR1 [YER070W] or RNR4 [YGR180C] or RNR3 [YIL066C] or RNR2 [YJL026W]
   Note: alternative MetaNetX ID MNXR137339 (PR #220) | model.S(607,748) curated (PR #222)

23. UMP kinase
   ATP + UMP -> ADP + UDP  (cytoplasm)
   Genes: URA6 [YKL024C]

24. uridylate kinase (dUMP)
   ATP + dUMP -> ADP + dUDP  (cytoplasm)
   Genes: URA6 [YKL024C]

25. 5'-nucleotidase (dCMP)
   dCMP + H2O -> deoxycytidine + phosphate  (cytoplasm)
   Genes: YGK1 [YGL101W] or YBR242W

26. CMP nucleosidase
   CMP + H2O -> cytosine + ribose-5-phosphate  (cytoplasm)

27. cytidylate kinase (CMP)
   ATP + CMP -> ADP + CDP  (cytoplasm)
   Genes: URA6 [YKL024C]

28. nucleoside diphosphate kinase
   ATP + CDP -> ADP + CTP  (cytoplasm)
   Genes: YNK1 [YKL067W]

29. ribonucleotide reductase
   CDP + H+ + TRX1 -> dCDP + H2O + TRX1 disulphide  (cytoplasm)
   Genes: RNR1 [YER070W] or RNR4 [YGR180C] or RNR3 [YIL066C] or RNR2 [YJL026W]
   Note: alternative MetaNetX ID MNXR137339 (PR #220) | model.S(601,747) curated (PR #222)

30. cytidylate kinase (dCMP)
   ATP + dCMP <-> ADP + dCDP  (cytoplasm)
   Genes: URA6 [YKL024C]

31. alkaline phosphatase
   H2O + uridine 2'-phosphate -> phosphate + uridine  (cytoplasm)

32. pyrimidine-nucleoside phosphorylase (uracil)
   phosphate + uridine <-> alpha-D-ribose 1-phosphate(2-) + uracil  (cytoplasm)

33. Uridine 3'-monophosphate phosphohydrolase
   H2O + 3'-UMP -> phosphate + uridine  (cytoplasm)

34. alkaline phosphatase
   H2O + cytidine 2'-phosphate -> cytidine + phosphate  (cytoplasm)

35. deoxynucleotide 3'-phosphatase
   H2O + thymidine 3'-monophosphate -> phosphate + thymidine  (cytoplasm)

36. nucleotide-specific phosphatase (thymidine 5'-monophosphate)
   H2O + thymidine 5'-monophosphate -> phosphate + thymidine  (cytoplasm)
   Note: added after the Biolog update (PR #149); thymidine 5'-monophosphate_P Source

Genes: URA2, CPA2, CPA1, URA7, URA8, DCD1, URA4, CDC8, HAM1, DUT1, URA1, YNK1, URA5, URA10, URA3, TRX2, RNR1, RNR4, RNR3, RNR2, CDC21, URA6, YGK1, YBR242W

Subsystem: Pyrimidine metabolism